Phosphatidylinositol phosphate metabolism in Homo sapiens
Subsystem of Generic genome-scale metabolic model of Homo sapiens (jyryu3161/troppo), a genome-scale metabolic model of Homo sapiens. It holds 5 reactions and 7 genes.

1. Phosphatidylinositol-3,4-Bisphosphate 4-Phosphatase, EC 3.1.3.66
   H2O + phosphatidylinositol-4,5-bisphosphate ⇌ 1-phosphatidyl-1D-myo-inositol-5-phosphate + Pi  (nucleus)
   Evidence: PMID 11756679, 7556092, 7567999, 9295334, 9356448

2. Phosphatidylinositol-3,4-Bisphosphate 4-Phosphatase, EC 3.1.3.66
   H2O + phosphatidylinositol-4,5-bisphosphate ⇌ Pi + 1-phosphatidyl-1D-myo-inositol-5-phosphate  (mitochondria)
   Genes: OXSM
   Evidence: PMID 11756679, 7556092, 7567999, 9295334, 9356448

3. 1-Phosphatidylinositol 4-Kinase, EC 2.7.1.67
   ATP + 1-phosphatidyl-1D-myo-inositol-5-phosphate → ADP + H+ + phosphatidylinositol-4,5-bisphosphate  (mitochondria)
   Genes: PI4KB or PI4KA
   Evidence: PMID 10358929, 11493657, 7961848, 9211928

4. 1-Phosphatidylinositol-4-Phosphate 5-Kinase, EC 2.7.1.68
   ATP + phosphatidylinositol-3,5-bisphosphate → ADP + H+ + phosphatidylinositol-3,4,5-trisphosphate  (endoplasmic reticulum)
   Genes: PIP4K2A or PIP4K2C or PIP4K2B
   Evidence: PMID 10231032, 10358929, 11493657, 9211928

5. Phosphatidylinositol-3,4,5-Trisphosphate 3-Phosphatase, EC 3.1.3.67
   H2O + phosphatidylinositol-3,4,5-trisphosphate ⇌ phosphatidylinositol-3,5-bisphosphate + Pi  (endoplasmic reticulum)
   Genes: TPTE2
   Evidence: PMID 7556092

Genes: OXSM, PIP4K2A, PIP4K2C, PIP4K2B, PI4KB, PI4KA, TPTE2